chorismate biosynthesis from 3-dehydroquinate in an organism or community that the file does not name
Subsystem of output_orthofinder_from_ec042 (PaulineGHG/aucomana), a genome-scale metabolic model of an organism or community that the file does not name. It holds 5 reactions and 7 genes.

1. 3-dehydroquinate dehydratase (3-DEHYDROQUINATE-DEHYDRATASE-RXN)
   3-dehydroquinate <=> 3-dehydroshikimate + H2O  (cytosol)
   Genes: UTI89_C1885

2. shikimate dehydrogenase (SHIKIMATE-5-DEHYDROGENASE-RXN)
   H+ + 3-dehydroshikimate + NADPH => shikimate + NADP+  (cytosol)
   Genes: (UTI89_C1884) or (UTI89_C3726)

3. shikimate kinase I (SHIKIMATE-KINASE-RXN)
   shikimate + ATP => H+ + shikimate 3-phosphate + ADP  (cytosol)
   Genes: (UTI89_C3888) or (UTI89_C0407)

4. 3-phosphoshikimate 1-carboxyvinyltransferase (2.5.1.19-RXN)
   shikimate 3-phosphate + phosphoenolpyruvate <=> 5-enolpyruvoyl-shikimate 3-phosphate + phosphate  (cytosol)
   Genes: UTI89_C0979

5. chorismate synthase (CHORISMATE-SYNTHASE-RXN)
   5-enolpyruvoyl-shikimate 3-phosphate => chorismate + phosphate  (cytosol)
   Genes: UTI89_C2614